Pathway: Taurine and hypotaurine metabolism - Novosphingobium sp. THN1
KEGG pathway not00430
Organism: Novosphingobium sp. THN1 (Prokaryotes > Bacteria > Alphaproteobacteria > Novosphingobium)
The steps and any description are KEGG's general ones. This genome's genes are matched to them by orthology.
Class: Metabolism > Metabolism of other amino acids

Reactions:
- L-Glutamate => 2-Oxoglutarate. L-Glutamate + NAD+ + H2O <=> 2-Oxoglutarate + Ammonia + NADH + H+ (R00243, EC 1.4.1.2). Catalysed by glutamate dehydrogenase: C7W88_05045.
- Taurine => 5-L-Glutamyl-taurine. (5-L-Glutamyl)-peptide + Taurine <=> Peptide + 5-L-Glutamyl-taurine (R01687, EC 2.3.2.2). Catalysed by gamma-glutamyltranspeptidase / glutathione hydrolase: ggt (C7W88_05140), C7W88_18205.

Compounds on the reference map, across all species:
Pyruvate; Acetyl-CoA; L-Glutamate; 2-Oxoglutarate; Acetate; L-Alanine; Acetaldehyde; Sulfite; L-Cysteine; Acetyl phosphate; Taurine; L-Cysteate; Hypotaurine; Sulfoacetaldehyde; 3-Sulfino-L-alanine; Cysteamine; Taurocyamine; N-Phosphotaurocyamine; Taurocholate; 2-Hydroxyethanesulfonate; 5-L-Glutamyl-taurine; Aminoacetaldehyde; Sulfoacetate; Sulfoacetyl-CoA

Related pathways:
- Cysteine and methionine metabolism; Cyanoamino acid metabolism; Glutathione metabolism; Pyruvate metabolism; Sulfur metabolism
